Oscillatoria-nigro-viridis (paromita98/RECONSTRUCTION-OF-GENOME-SCALE-METABOLIC-MODEL): anandamide biosynthesis I
Organism: an organism or community that the file does not name
21 reactions and 2 genes.

1. CDP-choline:1,2-diacyl-sn-glycerol cholinephosphotransferase, EC 2.7.8.2, 2.7.8.16
   CDPcholine + 1,2-Diacyl-sn-glycerol => H+ + CMP + Lecithin  (cytosol)
   Genes: NC_019729_1_2773506_2774414
   KEGG R01321; MetaNetX MNXR106923

2. Acyl-CoA:2-acyl-sn-glycerol-3-phosphate O-acyltransferase, EC 2.3.1.51
   Acyl-CoA + 2-Acyl-sn-glycerol 3-phosphate => H+ + CoA + 1,2-diacyl-sn-glycerol 3-phosphate  (cytosol)
   Genes: NC_019729_1_2947721_2947161
   KEGG R02242; MetaNetX MNXR107401

3. CDP-choline:1-alkyl-2-acetylglycerol cholinephosphotransferase, EC 2.7.8.2, 2.7.8.16
   CDPcholine + 1-Alkyl-2-acetyl-sn-glycerol <=> H+ + CMP + 2-Acetyl-1-alkyl-sn-glycero-3-phosphocholine  (cytosol)
   Genes: NC_019729_1_2773506_2774414
   KEGG R04321; MetaNetX MNXR108810

4. CMP-N-trimethyl-2-aminoethylphosphonate:1,2-diacylglycerol cholinephosphotransferase, EC 2.7.8.2, 2.7.8.16
   CMP-2-trimethylaminoethylphosphonate + 1,2-Diacyl-sn-glycerol <=> H+ + CMP + Diacylglyceryl-2-trimethylaminoethylphosphonate  (cytosol)
   Genes: NC_019729_1_2773506_2774414
   KEGG R04922; MetaNetX MNXR109221

5. rxn07266, EC 2.7.8.2, 2.7.8.16
   CDPcholine + 1-Alkyl-2-acylglycerol <=> H+ + CMP + 1-Radyl-2-acyl-sn-glycero-3-phosphocholine  (cytosol)
   Genes: NC_019729_1_2773506_2774414
   MetaNetX MNXR95531

6. 1-tetradecanoyl-sn-glycerol 3-phosphate O-acyltransferase (n-C12:0), EC 2.3.1.51
   H+ + Dodecanoyl-ACP + 1-dodecanoyl-sn-glycerol 3-phosphate => ACP + 1,2-didodecanoyl-sn-glycerol 3-phosphate  (cytosol)
   Genes: NC_019729_1_2947721_2947161

7. 1-tetradecanoyl-sn-glycerol 3-phosphate O-acyltransferase (n-C14:0), EC 2.3.1.51
   H+ + Myristoyl-ACP + 1-tetradecanoyl-sn-glycerol 3-phosphate <=> ACP + 1,2-ditetradecanoyl-sn-glycerol 3-phosphate  (cytosol)
   Genes: NC_019729_1_2947721_2947161
   MetaNetX MNXR120588

8. 1-tetradec-7-enoyl-sn-glycerol 3-phosphate O-acyltransferase (n-C14:1), EC 2.3.1.51
   Tetradecenoyl-ACP + 1-tetradec-7-enoyl-sn-glycerol 3-phosphate => ACP + 1,2-ditetradec-7-enoyl-sn-glycerol 3-phosphate  (cytosol)
   Genes: NC_019729_1_2947721_2947161

9. 1-hexadecanoyl-sn-glycerol 3-phosphate O-acyltransferase (n-C16:0), EC 2.3.1.51
   Palmitoyl-ACP + 1-hexadecanoyl-sn-glycerol 3-phosphate => ACP + 1,2-dihexadecanoyl-sn-glycerol 3-phosphate  (cytosol)
   Genes: NC_019729_1_2947721_2947161

10. 1-hexadec-7-enoyl-sn-glycerol 3-phosphate O-acyltransferase (n-C16:1), EC 2.3.1.51
   Hexadecenoyl-ACP + 1-hexadec-9-enoyl-sn-glycerol 3-phosphate => ACP + 1,2-dihexadec-9-enoyl-sn-glycerol 3-phosphate  (cytosol)
   Genes: NC_019729_1_2947721_2947161

11. 1-octadecanoyl-sn-glycerol 3-phosphate O-acyltransferase (n-C18:0), EC 2.3.1.51
   H+ + Octadecanoyl-ACP + 1-octadecanoyl-sn-glycerol 3-phosphate => ACP + 1,2-dioctadecanoyl-sn-glycerol 3-phosphate  (cytosol)
   Genes: NC_019729_1_2947721_2947161

12. 1-octadec-7-enoyl-sn-glycerol 3-phosphate O-acyltransferase (n-C18:1), EC 2.3.1.51
   Octadecenoyl-ACP + 1-octadec-11-enoyl-sn-glycerol 3-phosphate => ACP + 1,2-dioctadec-11-enoyl-sn-glycerol 3-phosphate  (cytosol)
   Genes: NC_019729_1_2947721_2947161

13. palmitoyl-1-acylglycerol-3-phosphate O-acyltransferase, EC 2.3.1.51
   Palmitoyl-CoA + 1-hexadecanoyl-sn-glycerol 3-phosphate => CoA + 1,2-dihexadecanoyl-sn-glycerol 3-phosphate  (cytosol)
   Genes: NC_019729_1_2947721_2947161

14. myristoyl-1-acylglycerol-3-phosphate O-acyltransferase, EC 2.3.1.51
   H+ + Myristoyl-CoA + 1-tetradecanoyl-sn-glycerol 3-phosphate => CoA + 1,2-ditetradecanoyl-sn-glycerol 3-phosphate  (cytosol)
   Genes: NC_019729_1_2947721_2947161
   MetaNetX MNXR120587

15. stearoyl-1-acylglycerol-3-phosphate O-acyltransferase, EC 2.3.1.51
   H+ + strcoa + 1-octadecanoyl-sn-glycerol 3-phosphate => CoA + 1,2-dioctadecanoyl-sn-glycerol 3-phosphate  (cytosol)
   Genes: NC_019729_1_2947721_2947161

16. isoheptadecanoyl-1-acylglycerol-3-phosphate O-acyltransferase, EC 2.3.1.51
   fa11coa + 1-isoheptadecanoyl-sn-glycerol 3-phosphate => H+ + CoA + 1,2-diisoheptadecanoyl-sn-glycerol 3-phosphate  (cytosol)
   Genes: NC_019729_1_2947721_2947161

17. anteisoheptadecanoyl-1-acylglycerol-3-phosphate O-acyltransferase, EC 2.3.1.51
   fa12coa + 1-anteisoheptadecanoyl-sn-glycerol 3-phosphate => H+ + CoA + 1,2-dianteisoheptadecanoyl-sn-glycerol 3-phosphate  (cytosol)
   Genes: NC_019729_1_2947721_2947161

18. isotetradecanoyl-1-acylglycerol-3-phosphate O-acyltransferase, EC 2.3.1.51
   fa1coa + 1-isotetradecanoyl-sn-glycerol 3-phosphate => H+ + CoA + 1,2-diisotetradecanoyl-sn-glycerol 3-phosphate  (cytosol)
   Genes: NC_019729_1_2947721_2947161

19. isopentadecanoyl-1-acylglycerol-3-phosphate O-acyltransferase, EC 2.3.1.51
   fa3coa + 1-isopentadecanoyl-sn-glycerol 3-phosphate => H+ + CoA + 1,2-diisopentadecanoyl-sn-glycerol 3-phosphate  (cytosol)
   Genes: NC_019729_1_2947721_2947161

20. anteisopentadecanoyl-1-acylglycerol-3-phosphate O-acyltransferase, EC 2.3.1.51
   fa4coa + 1-anteisopentadecanoyl-sn-glycerol 3-phosphate => H+ + CoA + 1,2-dianteisopentadecanoyl-sn-glycerol 3-phosphate  (cytosol)
   Genes: NC_019729_1_2947721_2947161

21. isohexadecanoyl-1-acylglycerol-3-phosphate O-acyltransferase, EC 2.3.1.51
   fa6coa + 1-isohexadecanoyl-sn-glycerol 3-phosphate => H+ + CoA + 1,2-diisohexadecanoyl-sn-glycerol 3-phosphate  (cytosol)
   Genes: NC_019729_1_2947721_2947161